# Purine metabolism - Staphylococcus aureus subsp. aureus ST228/10497 (MRSA)
KEGG pathway sauj00230
Organism: Staphylococcus aureus subsp. aureus ST228/10497 (MRSA) (Prokaryotes > Bacteria > Bacilli > Staphylococcus)
Derived from the reference map by orthology, which does not show that the pathway is active here.
Class: Metabolism > Nucleotide metabolism

[Guanine ribonucleotide biosynthesis, IMP => GDP,GTP (module M00050, complete in this genome)]
(1) IMP => Xanthosine 5'-phosphate. IMP + NAD+ + H2O <=> Xanthosine 5'-phosphate + NADH + H+ (R01130, EC 1.1.1.205). Catalysed by IMP dehydrogenase: guaB (SAI2T2_1002970).
(2) Xanthosine 5'-phosphate => GMP. ATP + Xanthosine 5'-phosphate + Ammonia <=> AMP + Diphosphate + GMP (R01230, EC 6.3.5.2). Catalysed by GMP synthase (glutamine-hydrolysing): guaA (SAI2T2_1002980). Alternatively: ATP + Xanthosine 5'-phosphate + L-Glutamine + H2O <=> AMP + Diphosphate + GMP + L-Glutamate (R01231, EC 6.3.5.2). Catalysed by GMP synthase (glutamine-hydrolysing): guaA.
(3) GMP <=> GDP. ATP + GMP <=> ADP + GDP (R00332, EC 2.7.4.8). Catalysed by guanylate kinase: SAI2T2_1008620.
(4) GDP <=> GTP. ATP + GDP <=> ADP + GTP (R00330, EC 2.7.4.6). Catalysed by nucleoside-diphosphate kinase: ndk (SAI2T2_1010630).

[Adenine ribonucleotide biosynthesis, IMP => ADP,ATP (module M00049, complete in this genome)]
(1) IMP => N6-(1,2-Dicarboxyethyl)-AMP. GTP + IMP + L-Aspartate <=> GDP + Orthophosphate + N6-(1,2-Dicarboxyethyl)-AMP (R01135, EC 6.3.4.4). Catalysed by adenylosuccinate synthase: purA (SAI2T2_1000140).
(2) N6-(1,2-Dicarboxyethyl)-AMP => AMP. N6-(1,2-Dicarboxyethyl)-AMP <=> Fumarate + AMP (R01083, EC 4.3.2.2). Catalysed by adenylosuccinate lyase: purB (SAI2T2_1014480).
(3) AMP <=> ADP. ATP + AMP <=> 2 ADP (R00127, EC 2.7.4.3). Catalysed by adenylate kinase: adk (SAI2T2_1016550).
(4) ADP <=> ATP. ATP + NDP <=> ADP + Nucleoside triphosphate (R00331, EC 2.7.4.6). Catalysed by nucleoside-diphosphate kinase: ndk.

[Deoxyribonucleotide biosynthesis, ADP/GDP/CDP/UDP => dATP/dGTP/dCTP/dUTP (module M00053, complete in this genome)]
(1) ADP => dADP. dADP + Thioredoxin disulfide + H2O <=> Thioredoxin + ADP (R02017, EC 1.17.4.1). Catalysed by ribonucleoside-diphosphate reductase alpha chain: nrdE (SAI2T2_1005690); ribonucleoside-diphosphate reductase beta chain: nrdF (SAI2T2_1005700).
(2) dADP <=> dATP. ATP + dADP <=> ADP + dATP (R01137, EC 2.7.4.6). Catalysed by nucleoside-diphosphate kinase: ndk.
(3) New starting compound: GDP => dGDP. dGDP + Thioredoxin disulfide + H2O <=> GDP + Thioredoxin (R02019, EC 1.17.4.1). Catalysed by ribonucleoside-diphosphate reductase alpha chain: nrdE; ribonucleoside-diphosphate reductase beta chain: nrdF.
(4) dGDP <=> dGTP. ATP + dGDP <=> ADP + dGTP (R01857, EC 2.7.4.6). Catalysed by nucleoside-diphosphate kinase: ndk.
(5) New starting compound: CDP => dCDP. dCDP + Thioredoxin disulfide + H2O <=> Thioredoxin + CDP (R02024, EC 1.17.4.1). Catalysed by ribonucleoside-diphosphate reductase alpha chain: nrdE; ribonucleoside-diphosphate reductase beta chain: nrdF.
(6) dCDP => dCTP. ATP + dCDP <=> ADP + dCTP (R02326, EC 2.7.4.6). Catalysed by nucleoside-diphosphate kinase: ndk.
(7) New starting compound: UDP => dUDP. dUDP + Thioredoxin disulfide + H2O <=> Thioredoxin + UDP (R02018, EC 1.17.4.1). Catalysed by ribonucleoside-diphosphate reductase alpha chain: nrdE; ribonucleoside-diphosphate reductase beta chain: nrdF.
(8) dUDP => dUTP. ATP + dUDP <=> ADP + dUTP (R02331, EC 2.7.4.6). Catalysed by nucleoside-diphosphate kinase: ndk.

[De novo purine biosynthesis, PRPP + glutamine => IMP (module M00048, partly present)]
(1) 5-Phospho-alpha-D-ribose 1-diphosphate + L-Glutamine => 5-Phosphoribosylamine. 5-Phosphoribosylamine + Diphosphate + L-Glutamate <=> L-Glutamine + 5-Phospho-alpha-D-ribose 1-diphosphate + H2O (R01072, EC 2.4.2.14). Catalysed by amidophosphoribosyltransferase: SAI2T2_1007600.
(2) 5-Phosphoribosylamine => 5'-Phosphoribosylglycinamide. ATP + 5-Phosphoribosylamine + Glycine <=> ADP + Orthophosphate + 5'-Phosphoribosylglycinamide (R04144, EC 6.3.4.13). Catalysed by phosphoribosylamine---glycine ligase: SAI2T2_1007640.
(3) 5'-Phosphoribosylglycinamide => 5'-Phosphoribosyl-N-formylglycinamide. 10-Formyltetrahydrofolate + 5'-Phosphoribosylglycinamide <=> Tetrahydrofolate + 5'-Phosphoribosyl-N-formylglycinamide (R04325, EC 2.1.2.2). Catalysed by phosphoribosylglycinamide formyltransferase 1: purN (SAI2T2_1007620).
(4) 5'-Phosphoribosyl-N-formylglycinamide => 2-(Formamido)-N1-(5'-phosphoribosyl)acetamidine. ATP + 5'-Phosphoribosyl-N-formylglycinamide + L-Glutamine + H2O <=> ADP + Orthophosphate + 2-(Formamido)-N1-(5'-phosphoribosyl)acetamidine + L-Glutamate (R04463, EC 6.3.5.3). Catalysed by phosphoribosylformylglycinamidine synthase subunit PurQ / glutaminase: purQ (SAI2T2_1007580); phosphoribosylformylglycinamidine synthase subunit PurL: purL (SAI2T2_1007590).
(5) 2-(Formamido)-N1-(5'-phosphoribosyl)acetamidine => Aminoimidazole ribotide. ATP + 2-(Formamido)-N1-(5'-phosphoribosyl)acetamidine <=> ADP + Orthophosphate + Aminoimidazole ribotide (R04208, EC 6.3.3.1). Catalysed by phosphoribosylformylglycinamidine cyclo-ligase: purM (SAI2T2_1007610).
(6) Aminoimidazole ribotide => 5-Carboxyamino-1-(5-phospho-D-ribosyl)imidazole. ATP + Aminoimidazole ribotide + HCO3- <=> ADP + Orthophosphate + 5-Carboxyamino-1-(5-phospho-D-ribosyl)imidazole (R07404, EC 6.3.4.18). Catalysed by 5-(carboxyamino)imidazole ribonucleotide synthase: SAI2T2_1007560.
(7) 5-Carboxyamino-1-(5-phospho-D-ribosyl)imidazole <=> 1-(5-Phospho-D-ribosyl)-5-amino-4-imidazolecarboxylate (R07405, EC 5.4.99.18). Catalysed by 5-(carboxyamino)imidazole ribonucleotide mutase: SAI2T2_1007550.
(8) 1-(5-Phospho-D-ribosyl)-5-amino-4-imidazolecarboxylate <=> 1-(5'-Phosphoribosyl)-5-amino-4-(N-succinocarboxamide)-imidazole. ATP + 1-(5-Phospho-D-ribosyl)-5-amino-4-imidazolecarboxylate + L-Aspartate <=> ADP + Orthophosphate + 1-(5'-Phosphoribosyl)-5-amino-4-(N-succinocarboxamide)-imidazole (R04591, EC 6.3.2.6). Catalysed by phosphoribosylaminoimidazole-succinocarboxamide synthase: purC (SAI2T2_1007570).
(9) 1-(5'-Phosphoribosyl)-5-amino-4-(N-succinocarboxamide)-imidazole <=> 1-(5'-Phosphoribosyl)-5-amino-4-imidazolecarboxamide. 1-(5'-Phosphoribosyl)-5-amino-4-(N-succinocarboxamide)-imidazole <=> Fumarate + 1-(5'-Phosphoribosyl)-5-amino-4-imidazolecarboxamide (R04559, EC 4.3.2.2). Catalysed by adenylosuccinate lyase: purB.
(10) 1-(5'-Phosphoribosyl)-5-amino-4-imidazolecarboxamide => 1-(5'-Phosphoribosyl)-5-formamido-4-imidazolecarboxamide. 10-Formyltetrahydrofolate + 1-(5'-Phosphoribosyl)-5-amino-4-imidazolecarboxamide <=> Tetrahydrofolate + 1-(5'-Phosphoribosyl)-5-formamido-4-imidazolecarboxamide (R04560, EC 2.1.2.3). Catalysed by phosphoribosylaminoimidazolecarboxamide formyltransferase / IMP cyclohydrolase: purH (SAI2T2_1007630).
(11) 1-(5'-Phosphoribosyl)-5-formamido-4-imidazolecarboxamide <=> IMP. IMP + H2O <=> 1-(5'-Phosphoribosyl)-5-formamido-4-imidazolecarboxamide (R01127, EC 3.5.4.10). Catalysed by phosphoribosylaminoimidazolecarboxamide formyltransferase / IMP cyclohydrolase: purH.

[Further reactions]
- Adenosine => Inosine. Adenosine + H2O <=> Inosine + Ammonia (R01560, EC 3.5.4.4). Catalysed by purine-nucleoside/S-methyl-5'-thioadenosine phosphorylase / adenosine deaminase: SAI2T2_1008450.
- Inosine <=> Hypoxanthine. Inosine + Orthophosphate <=> Hypoxanthine + alpha-D-Ribose 1-phosphate (R01863, EC 2.4.2.1). Catalysed by purine-nucleoside phosphorylase: SAI2T2_1000910, deoD (SAI2T2_1015780); purine-nucleoside/S-methyl-5'-thioadenosine phosphorylase / adenosine deaminase: SAI2T2_1008450.
- Guanosine <=> Guanine. Guanosine + Orthophosphate <=> Guanine + alpha-D-Ribose 1-phosphate (R02147, EC 2.4.2.1). Catalysed by purine-nucleoside phosphorylase: SAI2T2_1000910, deoD; purine-nucleoside/S-methyl-5'-thioadenosine phosphorylase / adenosine deaminase: SAI2T2_1008450.
- D-Ribose 5-phosphate => 5-Phospho-alpha-D-ribose 1-diphosphate. ATP + D-Ribose 5-phosphate <=> AMP + 5-Phospho-alpha-D-ribose 1-diphosphate (R01049, EC 2.7.6.1). Catalysed by ribose-phosphate pyrophosphokinase: prs (SAI2T2_1003710).
- 1-(5'-Phosphoribosyl)-5-amino-4-imidazolecarboxamide <=> 5-Amino-4-imidazolecarboxyamide. 1-(5'-Phosphoribosyl)-5-amino-4-imidazolecarboxamide + Diphosphate <=> 5-Amino-4-imidazolecarboxyamide + 5-Phospho-alpha-D-ribose 1-diphosphate (R04378, EC 2.4.2.7). Catalysed by adenine phosphoribosyltransferase: apt (SAI2T2_1011890).
- Hypoxanthine => IMP. IMP + Diphosphate <=> Hypoxanthine + 5-Phospho-alpha-D-ribose 1-diphosphate (R01132, EC 2.4.2.8). Catalysed by hypoxanthine phosphoribosyltransferase: hpt (SAI2T2_1003780).
- Adenine <=> Deoxyadenosine. Deoxyadenosine + Orthophosphate <=> Adenine + 2-Deoxy-D-ribose 1-phosphate (R02557, EC 2.4.2.1). Catalysed by purine-nucleoside phosphorylase: SAI2T2_1000910, deoD.
- Deoxyadenosine => dAMP. ATP + Deoxyadenosine <=> ADP + dAMP (R02089, EC 2.7.1.76). Catalysed by deoxyadenosine/deoxycytidine kinase: SAI2T2_1004270.
- dAMP <=> dADP. ATP + dAMP <=> ADP + dADP (R01547, EC 2.7.4.3). Catalysed by adenylate kinase: adk.
- Deoxyinosine <=> Hypoxanthine. Deoxyinosine + Orthophosphate <=> Hypoxanthine + 2-Deoxy-D-ribose 1-phosphate (R02748, EC 2.4.2.1). Catalysed by purine-nucleoside phosphorylase: SAI2T2_1000910, deoD.
- AMP <=> Adenine. AMP + Diphosphate <=> Adenine + 5-Phospho-alpha-D-ribose 1-diphosphate (R00190, EC 2.4.2.7). Catalysed by adenine phosphoribosyltransferase: apt.
- Adenosine <=> Adenine. Adenosine + Orthophosphate <=> Adenine + alpha-D-Ribose 1-phosphate (R01561, EC 2.4.2.1). Catalysed by purine-nucleoside phosphorylase: SAI2T2_1000910, deoD; purine-nucleoside/S-methyl-5'-thioadenosine phosphorylase / adenosine deaminase: SAI2T2_1008450.
- Xanthine => Xanthosine 5'-phosphate. Xanthosine 5'-phosphate + Diphosphate <=> Xanthine + 5-Phospho-alpha-D-ribose 1-diphosphate (R02142, EC 2.4.2.22, 2.4.2.8). Catalysed by hypoxanthine phosphoribosyltransferase: hpt; xanthine phosphoribosyltransferase: xprT (SAI2T2_1002950).
- Xanthosine <=> Xanthine. Xanthosine + Orthophosphate <=> Xanthine + alpha-D-Ribose 1-phosphate (R02297, EC 2.4.2.1). Catalysed by purine-nucleoside phosphorylase: SAI2T2_1000910, deoD.
- Urea => HCO3- + Ammonia. Urea + 2 H2O <=> HCO3- + 2 Ammonia (R13420, EC 3.5.1.5). Catalysed by urease subunit alpha: ureC (SAI2T2_1016910).
- Carbamoyl phosphate => HCO3- + Ammonia. ATP + Ammonia + HCO3- <=> ADP + Carbamoyl phosphate + H2O (R00150, EC 2.7.2.2). Catalysed by carbamate kinase: SAI2T2_1008320, arcC2 (SAI2T2_1019700).
- P1,P4-Bis(5'-adenosyl)tetraphosphate => ADP. P1,P4-Bis(5'-adenosyl)tetraphosphate + H2O <=> 2 ADP (R00125, EC 3.6.1.41). Catalysed by bis(5'-nucleosyl)-tetraphosphatase (symmetrical): SAI2T2_1011600.
- ATP => dATP. ATP + Formate <=> dATP + CO2 + H2O (R11634, EC 1.1.98.6). Catalysed by ribonucleoside-triphosphate reductase (formate): nrdD (SAI2T2_1019560).
- GMP => IMP. IMP + Ammonia + NADP+ <=> GMP + NADPH + H+ (R01134, EC 1.7.1.7). Catalysed by GMP reductase: guaC (SAI2T2_1009620).
- Guanine => GMP. GMP + Diphosphate <=> Guanine + 5-Phospho-alpha-D-ribose 1-diphosphate (R01229, EC 2.4.2.22, 2.4.2.8). Catalysed by hypoxanthine phosphoribosyltransferase: hpt; xanthine phosphoribosyltransferase: xprT.
- dGTP => dGMP. dGTP + H2O <=> dGMP + Diphosphate (R01855, EC 3.6.1.-). Catalysed by XTP/dITP diphosphohydrolase: SAI2T2_1008220.
- Deoxyguanosine <=> dGMP. ATP + Deoxyguanosine <=> ADP + dGMP (R01967, EC 2.7.1.113). Catalysed by deoxyguanosine kinase: SAI2T2_1004280.
- dGMP <=> dGDP. ATP + dGMP <=> ADP + dGDP (R02090, EC 2.7.4.8). Catalysed by guanylate kinase: SAI2T2_1008620.
- N6-Succino-2-amino-2'-deoxyadenylate => dZMP. N6-Succino-2-amino-2'-deoxyadenylate <=> dZMP + Fumarate (R12851, EC 4.3.2.2). Catalysed by adenylosuccinate lyase: purB.
- dZMP => dZDP. dZMP + ATP <=> dZDP + ADP (R12852, EC 2.7.4.8). Catalysed by guanylate kinase: SAI2T2_1008620.
- dZDP => dZTP. dZDP + ATP <=> dZTP + ADP (R12853, EC 2.7.4.6). Catalysed by nucleoside-diphosphate kinase: ndk.
- Deoxyguanosine <=> Guanine. Deoxyguanosine + Orthophosphate <=> Guanine + 2-Deoxy-D-ribose 1-phosphate (R01969, EC 2.4.2.1). Catalysed by purine-nucleoside phosphorylase: SAI2T2_1000910, deoD.
- GTP => Guanosine 3'-diphosphate 5'-triphosphate. ATP + GTP <=> AMP + Guanosine 3'-diphosphate 5'-triphosphate (R00429, EC 2.7.6.5). Catalysed by GTP diphosphokinase / guanosine-3',5'-bis(diphosphate) 3'-diphosphatase: relA (SAI2T2_1011880); GTP pyrophosphokinase: SAI2T2_1007090, SAI2T2_1018670.
- Guanosine 3',5'-bis(diphosphate) <=> GDP. Guanosine 3',5'-bis(diphosphate) + H2O <=> GDP + Diphosphate (R00336, EC 3.1.7.2). Catalysed by GTP diphosphokinase / guanosine-3',5'-bis(diphosphate) 3'-diphosphatase: relA.
- GTP => dGTP. GTP + Formate <=> dGTP + CO2 + H2O (R11633, EC 1.1.98.6). Catalysed by ribonucleoside-triphosphate reductase (formate): nrdD.
- IDP <=> ITP. ATP + IDP <=> ADP + ITP (R00722, EC 2.7.4.6). Catalysed by nucleoside-diphosphate kinase: ndk.
- ITP => IMP. ITP + H2O <=> IMP + Diphosphate (R00720, EC 3.6.1.66). Catalysed by XTP/dITP diphosphohydrolase: SAI2T2_1008220.
- ADP-ribose => D-Ribose 5-phosphate. ADP-ribose + H2O <=> AMP + D-Ribose 5-phosphate (R01054, EC 3.6.1.13, 3.6.1.-). Catalysed by ADP-ribose diphosphatase: SAI2T2_1010900.
- alpha-D-Ribose 1-phosphate <=> D-Ribose 5-phosphate (R01057, EC 5.4.2.2, 5.4.2.7). Catalysed by phosphoglucomutase: SAI2T2_1018560; phosphopentomutase: drm (SAI2T2_1000940).
- XTP => Xanthosine 5'-phosphate. XTP + H2O <=> Xanthosine 5'-phosphate + Diphosphate (R02720, EC 3.6.1.66). Catalysed by XTP/dITP diphosphohydrolase: SAI2T2_1008220.
- dIDP <=> dITP. ATP + dIDP <=> ADP + dITP (R03530, EC 2.7.4.6). Catalysed by nucleoside-diphosphate kinase: ndk.
- dITP => 2'-Deoxyinosine 5'-phosphate. dITP + H2O <=> 2'-Deoxyinosine 5'-phosphate + Diphosphate (R03531, EC 3.6.1.66). Catalysed by XTP/dITP diphosphohydrolase: SAI2T2_1008220.
- 2',3'-Cyclic AMP => 3'-AMP. 2',3'-Cyclic AMP + H2O <=> 3'-AMP (R03537, EC 3.1.4.16). Catalysed by 2',3'-cyclic-nucleotide 2'-phosphodiesterase / 3'-nucleotidase: SAI2T2_1001000; 2',3'-cyclic-nucleotide 2'-phosphodiesterase: SAI2T2_1009280.
- 3'-AMP => Adenosine. 3'-AMP + H2O <=> Adenosine + Orthophosphate (R01562, EC 3.1.3.6). Catalysed by 2',3'-cyclic-nucleotide 2'-phosphodiesterase / 3'-nucleotidase: SAI2T2_1001000.
- 2',3'-Cyclic GMP => Guanosine 3'-phosphate. 2',3'-Cyclic GMP + H2O <=> Guanosine 3'-phosphate (R05135, EC 3.1.4.16). Catalysed by 2',3'-cyclic-nucleotide 2'-phosphodiesterase / 3'-nucleotidase: SAI2T2_1001000; 2',3'-cyclic-nucleotide 2'-phosphodiesterase: SAI2T2_1009280.
- Guanosine 3'-phosphate => Guanosine. Guanosine 3'-phosphate + H2O <=> Guanosine + Orthophosphate (R02148, EC 3.1.3.6). Catalysed by 2',3'-cyclic-nucleotide 2'-phosphodiesterase / 3'-nucleotidase: SAI2T2_1001000.

[Modules complete in this genome]
- Adenine ribonucleotide biosynthesis, IMP => ADP,ATP (M00049)
- Guanine ribonucleotide biosynthesis, IMP => GDP,GTP (M00050)
- Deoxyribonucleotide biosynthesis, ADP/GDP/CDP/UDP => dATP/dGTP/dCTP/dUTP (M00053)
- PRPP biosynthesis, ribose-5P => PRPP (M00005)
